Pathway: Pentose and glucuronate interconversions - Prochlorococcus marinus subsp. pastoris CCMP1986
KEGG pathway pmm00040
Organism: Prochlorococcus marinus subsp. pastoris CCMP1986 (Prokaryotes > Bacteria > Cyanobacteriota > Prochlorococcus)
The steps and any description are KEGG's general ones. This genome's genes are matched to them by orthology.
Class: Metabolism > Carbohydrate metabolism

Reactions
* UDP-glucose <=> UDP-glucuronate. UDP-glucose + H2O + 2 NAD+ <=> UDP-glucuronate + 2 NADH + 2 H+ (R00286, EC 1.1.1.22). Catalysed by UDPglucose 6-dehydrogenase: ugd (PMM1261).
* D-Glucose 1-phosphate => UDP-glucose. UTP + D-Glucose 1-phosphate <=> Diphosphate + UDP-glucose (R00289, EC 2.7.7.9). Catalysed by UTP---glucose-1-phosphate uridylyltransferase: PMM0152.
* D-Ribulose 5-phosphate <=> D-Xylulose 5-phosphate (R01529, EC 5.1.3.1). Catalysed by ribulose-phosphate 3-epimerase: rpe (PMM0766).
* D-Ribulose <=> D-Ribulose 5-phosphate. ATP + D-Ribulose <=> ADP + D-Ribulose 5-phosphate (R01526, EC 2.7.1.47). Catalysed by D-ribulokinase: PMM0310.
